Pathway: Fatty acid metabolism - Shigella boydii CDC 3083-94 (serotype 18)
KEGG pathway sbc01212
Organism: Shigella boydii CDC 3083-94 (serotype 18) (Prokaryotes > Bacteria > Enterobacteria > Shigella)
The steps and any description are KEGG's general ones. This genome's genes are matched to them by orthology.
Class: Pathway map

Fatty acid biosynthesis, elongation (module M00083, complete in this genome):
1) Acetyl-[acyl-carrier protein] + Malonyl-[acyl-carrier protein] => Acetoacetyl-[acp]. Acetyl-[acyl-carrier protein] + Malonyl-[acyl-carrier protein] <=> Acetoacetyl-[acp] + CO2 + Acyl-carrier protein (R04355, EC 2.3.1.179, 2.3.1.41). Catalysed by 3-oxoacyl-[acyl-carrier-protein] synthase I: fabB (SbBS512_E2701); 3-oxoacyl-[acyl-carrier-protein] synthase II: fabF (SbBS512_E2229).
2) Acetoacetyl-[acp] => (3R)-3-Hydroxybutanoyl-[acyl-carrier protein]. (3R)-3-Hydroxybutanoyl-[acyl-carrier protein] + NADP+ <=> Acetoacetyl-[acp] + NADPH + H+ (R04533, EC 1.1.1.100). Catalysed by 3-oxoacyl-[acyl-carrier protein] reductase: fabG (SbBS512_E2231).
3) (3R)-3-Hydroxybutanoyl-[acyl-carrier protein] => But-2-enoyl-[acyl-carrier protein]. (3R)-3-Hydroxybutanoyl-[acyl-carrier protein] <=> But-2-enoyl-[acyl-carrier protein] + H2O (R04428, EC 4.2.1.59). Catalysed by 3-hydroxyacyl-[acyl-carrier protein] dehydratase / trans-2-decenoyl-[acyl-carrier protein] isomerase: fabA (SbBS512_E2362); 3-hydroxyacyl-[acyl-carrier-protein] dehydratase: fabZ (SbBS512_E0173).
4) But-2-enoyl-[acyl-carrier protein] => Butyryl-[acp]. Butyryl-[acp] + NAD+ <=> But-2-enoyl-[acyl-carrier protein] + NADH + H+ (R04429, EC 1.3.1.9). Catalysed by enoyl-[acyl-carrier protein] reductase I: fabI (SbBS512_E1522). Alternatively: Butyryl-[acp] + NADP+ <=> But-2-enoyl-[acyl-carrier protein] + NADPH + H+ (R04430, EC 1.3.1.10). Catalysed by enoyl-[acyl-carrier protein] reductase I: fabI.
5) Butyryl-[acp] + Malonyl-[acyl-carrier protein] => 3-Oxohexanoyl-[acp]. Butyryl-[acp] + Malonyl-[acyl-carrier protein] <=> 3-Oxohexanoyl-[acp] + CO2 + Acyl-carrier protein (R04952, EC 2.3.1.179, 2.3.1.41). Catalysed by 3-oxoacyl-[acyl-carrier-protein] synthase I: fabB; 3-oxoacyl-[acyl-carrier-protein] synthase II: fabF.
6) 3-Oxohexanoyl-[acp] => (3R)-3-Hydroxyhexanoyl-[acyl-carrier protein]. (3R)-3-Hydroxyhexanoyl-[acyl-carrier protein] + NADP+ <=> 3-Oxohexanoyl-[acp] + NADPH + H+ (R04953, EC 1.1.1.100). Catalysed by 3-oxoacyl-[acyl-carrier protein] reductase: fabG.
7) (3R)-3-Hydroxyhexanoyl-[acyl-carrier protein] => trans-Hex-2-enoyl-[acp]. (3R)-3-Hydroxyhexanoyl-[acyl-carrier protein] <=> trans-Hex-2-enoyl-[acp] + H2O (R04954, EC 4.2.1.59). Catalysed by 3-hydroxyacyl-[acyl-carrier protein] dehydratase / trans-2-decenoyl-[acyl-carrier protein] isomerase: fabA; 3-hydroxyacyl-[acyl-carrier-protein] dehydratase: fabZ.
8) trans-Hex-2-enoyl-[acp] => Hexanoyl-[acp]. Hexanoyl-[acp] + NAD+ <=> trans-Hex-2-enoyl-[acp] + NADH + H+ (R04955, EC 1.3.1.9). Catalysed by enoyl-[acyl-carrier protein] reductase I: fabI. Alternatively: Hexanoyl-[acp] + NADP+ <=> trans-Hex-2-enoyl-[acp] + NADPH + H+ (R04956, EC 1.3.1.10). Catalysed by enoyl-[acyl-carrier protein] reductase I: fabI.
9) Hexanoyl-[acp] + Malonyl-[acyl-carrier protein] => 3-Oxooctanoyl-[acp]. Hexanoyl-[acp] + Malonyl-[acyl-carrier protein] <=> 3-Oxooctanoyl-[acp] + CO2 + Acyl-carrier protein (R04957, EC 2.3.1.179, 2.3.1.41). Catalysed by 3-oxoacyl-[acyl-carrier-protein] synthase I: fabB; 3-oxoacyl-[acyl-carrier-protein] synthase II: fabF.
10) 3-Oxooctanoyl-[acp] => (3R)-3-Hydroxyoctanoyl-[acyl-carrier protein]. (3R)-3-Hydroxyoctanoyl-[acyl-carrier protein] + NADP+ <=> 3-Oxooctanoyl-[acp] + NADPH + H+ (R04536, EC 1.1.1.100). Catalysed by 3-oxoacyl-[acyl-carrier protein] reductase: fabG.
11) (3R)-3-Hydroxyoctanoyl-[acyl-carrier protein] => trans-Oct-2-enoyl-[acp]. (3R)-3-Hydroxyoctanoyl-[acyl-carrier protein] <=> trans-Oct-2-enoyl-[acp] + H2O (R04537, EC 4.2.1.59). Catalysed by 3-hydroxyacyl-[acyl-carrier protein] dehydratase / trans-2-decenoyl-[acyl-carrier protein] isomerase: fabA; 3-hydroxyacyl-[acyl-carrier-protein] dehydratase: fabZ.
12) trans-Oct-2-enoyl-[acp] => Octanoyl-[acp]. Octanoyl-[acp] + NAD+ <=> trans-Oct-2-enoyl-[acp] + NADH + H+ (R04958, EC 1.3.1.9). Catalysed by enoyl-[acyl-carrier protein] reductase I: fabI. Alternatively: Octanoyl-[acp] + NADP+ <=> trans-Oct-2-enoyl-[acp] + NADPH + H+ (R04959, EC 1.3.1.10). Catalysed by enoyl-[acyl-carrier protein] reductase I: fabI.
13) Octanoyl-[acp] + Malonyl-[acyl-carrier protein] => 3-Oxodecanoyl-[acp]. Octanoyl-[acp] + Malonyl-[acyl-carrier protein] <=> 3-Oxodecanoyl-[acp] + CO2 + Acyl-carrier protein (R04960, EC 2.3.1.179, 2.3.1.41). Catalysed by 3-oxoacyl-[acyl-carrier-protein] synthase I: fabB; 3-oxoacyl-[acyl-carrier-protein] synthase II: fabF.
14) 3-Oxodecanoyl-[acp] => (3R)-3-Hydroxydecanoyl-[acyl-carrier protein]. (3R)-3-Hydroxydecanoyl-[acyl-carrier protein] + NADP+ <=> 3-Oxodecanoyl-[acp] + NADPH (R04534, EC 1.1.1.100). Catalysed by 3-oxoacyl-[acyl-carrier protein] reductase: fabG.
15) (3R)-3-Hydroxydecanoyl-[acyl-carrier protein] => trans-Dec-2-enoyl-[acp]. (3R)-3-Hydroxydecanoyl-[acyl-carrier protein] <=> trans-Dec-2-enoyl-[acp] + H2O (R04535, EC 4.2.1.59). Catalysed by 3-hydroxyacyl-[acyl-carrier protein] dehydratase / trans-2-decenoyl-[acyl-carrier protein] isomerase: fabA; 3-hydroxyacyl-[acyl-carrier-protein] dehydratase: fabZ.
16) trans-Dec-2-enoyl-[acp] => Decanoyl-[acp]. Decanoyl-[acp] + NAD+ <=> trans-Dec-2-enoyl-[acp] + NADH + H+ (R04961, EC 1.3.1.9). Catalysed by enoyl-[acyl-carrier protein] reductase I: fabI. Alternatively: Decanoyl-[acp] + NADP+ <=> trans-Dec-2-enoyl-[acp] + NADPH + H+ (R04962, EC 1.3.1.10). Catalysed by enoyl-[acyl-carrier protein] reductase I: fabI.
17) Decanoyl-[acp] + Malonyl-[acyl-carrier protein] => 3-Oxododecanoyl-[acp]. Decanoyl-[acp] + Malonyl-[acyl-carrier protein] <=> 3-Oxododecanoyl-[acp] + CO2 + Acyl-carrier protein (R04963, EC 2.3.1.179, 2.3.1.41). Catalysed by 3-oxoacyl-[acyl-carrier-protein] synthase I: fabB; 3-oxoacyl-[acyl-carrier-protein] synthase II: fabF.
18) 3-Oxododecanoyl-[acp] => (3R)-3-Hydroxydodecanoyl-[acyl-carrier protein]. (3R)-3-Hydroxydodecanoyl-[acyl-carrier protein] + NADP+ <=> 3-Oxododecanoyl-[acp] + NADPH + H+ (R04964, EC 1.1.1.100). Catalysed by 3-oxoacyl-[acyl-carrier protein] reductase: fabG.
19) (3R)-3-Hydroxydodecanoyl-[acyl-carrier protein] => trans-Dodec-2-enoyl-[acp]. (3R)-3-Hydroxydodecanoyl-[acyl-carrier protein] <=> trans-Dodec-2-enoyl-[acp] + H2O (R04965, EC 4.2.1.59). Catalysed by 3-hydroxyacyl-[acyl-carrier protein] dehydratase / trans-2-decenoyl-[acyl-carrier protein] isomerase: fabA; 3-hydroxyacyl-[acyl-carrier-protein] dehydratase: fabZ.
20) trans-Dodec-2-enoyl-[acp] => Dodecanoyl-[acyl-carrier protein]. Dodecanoyl-[acyl-carrier protein] + NAD+ <=> trans-Dodec-2-enoyl-[acp] + NADH + H+ (R04724, EC 1.3.1.9). Catalysed by enoyl-[acyl-carrier protein] reductase I: fabI. Alternatively: Dodecanoyl-[acyl-carrier protein] + NADP+ <=> trans-Dodec-2-enoyl-[acp] + NADPH + H+ (R04725, EC 1.3.1.10). Catalysed by enoyl-[acyl-carrier protein] reductase I: fabI.
21) Dodecanoyl-[acyl-carrier protein] + Malonyl-[acyl-carrier protein] => 3-Oxotetradecanoyl-[acp]. Dodecanoyl-[acyl-carrier protein] + Malonyl-[acyl-carrier protein] <=> 3-Oxotetradecanoyl-[acp] + CO2 + Acyl-carrier protein (R04726, EC 2.3.1.179, 2.3.1.41). Catalysed by 3-oxoacyl-[acyl-carrier-protein] synthase I: fabB; 3-oxoacyl-[acyl-carrier-protein] synthase II: fabF.
22) 3-Oxotetradecanoyl-[acp] => (3R)-3-Hydroxytetradecanoyl-[acyl-carrier protein]. (3R)-3-Hydroxytetradecanoyl-[acyl-carrier protein] + NADP+ <=> 3-Oxotetradecanoyl-[acp] + NADPH + H+ (R04566, EC 1.1.1.100). Catalysed by 3-oxoacyl-[acyl-carrier protein] reductase: fabG.
23) (3R)-3-Hydroxytetradecanoyl-[acyl-carrier protein] => trans-Tetradec-2-enoyl-[acp]. (3R)-3-Hydroxytetradecanoyl-[acyl-carrier protein] <=> trans-Tetradec-2-enoyl-[acp] + H2O (R04568, EC 4.2.1.59). Catalysed by 3-hydroxyacyl-[acyl-carrier protein] dehydratase / trans-2-decenoyl-[acyl-carrier protein] isomerase: fabA; 3-hydroxyacyl-[acyl-carrier-protein] dehydratase: fabZ.
24) trans-Tetradec-2-enoyl-[acp] => Tetradecanoyl-[acp]. Tetradecanoyl-[acp] + NAD+ <=> trans-Tetradec-2-enoyl-[acp] + NADH + H+ (R04966, EC 1.3.1.9). Catalysed by enoyl-[acyl-carrier protein] reductase I: fabI. Alternatively: Tetradecanoyl-[acp] + NADP+ <=> trans-Tetradec-2-enoyl-[acp] + NADPH + H+ (R04967, EC 1.3.1.10). Catalysed by enoyl-[acyl-carrier protein] reductase I: fabI.
25) Tetradecanoyl-[acp] + Malonyl-[acyl-carrier protein] => 3-Oxohexadecanoyl-[acp]. Tetradecanoyl-[acp] + Malonyl-[acyl-carrier protein] <=> 3-Oxohexadecanoyl-[acp] + CO2 + Acyl-carrier protein (R04968, EC 2.3.1.179, 2.3.1.41). Catalysed by 3-oxoacyl-[acyl-carrier-protein] synthase I: fabB; 3-oxoacyl-[acyl-carrier-protein] synthase II: fabF.
26) 3-Oxohexadecanoyl-[acp] => (3R)-3-Hydroxypalmitoyl-[acyl-carrier protein]. (3R)-3-Hydroxypalmitoyl-[acyl-carrier protein] + NADP+ <=> 3-Oxohexadecanoyl-[acp] + NADPH + H+ (R04543, EC 1.1.1.100). Catalysed by 3-oxoacyl-[acyl-carrier protein] reductase: fabG.
27) (3R)-3-Hydroxypalmitoyl-[acyl-carrier protein] => trans-Hexadec-2-enoyl-[acp]. (3R)-3-Hydroxypalmitoyl-[acyl-carrier protein] <=> trans-Hexadec-2-enoyl-[acp] + H2O (R04544, EC 4.2.1.59). Catalysed by 3-hydroxyacyl-[acyl-carrier protein] dehydratase / trans-2-decenoyl-[acyl-carrier protein] isomerase: fabA; 3-hydroxyacyl-[acyl-carrier-protein] dehydratase: fabZ.
28) trans-Hexadec-2-enoyl-[acp] => Hexadecanoyl-[acp]. Hexadecanoyl-[acp] + NAD+ <=> trans-Hexadec-2-enoyl-[acp] + NADH + H+ (R04969, EC 1.3.1.9). Catalysed by enoyl-[acyl-carrier protein] reductase I: fabI. Alternatively: Hexadecanoyl-[acp] + NADP+ <=> trans-Hexadec-2-enoyl-[acp] + NADPH + H+ (R04970, EC 1.3.1.10). Catalysed by enoyl-[acyl-carrier protein] reductase I: fabI.

beta-Oxidation (module M00087, complete in this genome):
1) Palmitoyl-CoA => trans-Hexadec-2-enoyl-CoA. Palmitoyl-CoA + FAD <=> trans-Hexadec-2-enoyl-CoA + FADH2 (R01279, EC 1.3.99.-). Catalysed by acyl-CoA dehydrogenase: fadE (SbBS512_E0217).
2) trans-Hexadec-2-enoyl-CoA <=> (S)-3-Hydroxyhexadecanoyl-CoA. (S)-3-Hydroxyhexadecanoyl-CoA <=> trans-Hexadec-2-enoyl-CoA + H2O (R04738, EC 4.2.1.17). Catalysed by 3-hydroxyacyl-CoA dehydrogenase / enoyl-CoA hydratase / 3-hydroxybutyryl-CoA epimerase: fadJ (SbBS512_E2721); 3-hydroxyacyl-CoA dehydrogenase / enoyl-CoA hydratase / 3-hydroxybutyryl-CoA epimerase / enoyl-CoA isomerase: fadB (SbBS512_E4316).
3) (S)-3-Hydroxyhexadecanoyl-CoA <=> 3-Oxopalmitoyl-CoA. (S)-3-Hydroxyhexadecanoyl-CoA + NAD+ <=> 3-Oxopalmitoyl-CoA + NADH + H+ (R04737, EC 1.1.1.35). Catalysed by 3-hydroxyacyl-CoA dehydrogenase / enoyl-CoA hydratase / 3-hydroxybutyryl-CoA epimerase: fadJ; 3-hydroxyacyl-CoA dehydrogenase / enoyl-CoA hydratase / 3-hydroxybutyryl-CoA epimerase / enoyl-CoA isomerase: fadB.
4) 3-Oxopalmitoyl-CoA <=> Tetradecanoyl-CoA + Acetyl-CoA. Tetradecanoyl-CoA + Acetyl-CoA <=> CoA + 3-Oxopalmitoyl-CoA (R03991, EC 2.3.1.16). Catalysed by acetyl-CoA acyltransferase: fadI (SbBS512_E2722), fadA (SbBS512_E4315).
5) Tetradecanoyl-CoA => trans-Tetradec-2-enoyl-CoA. Tetradecanoyl-CoA + FAD <=> trans-Tetradec-2-enoyl-CoA + FADH2 (R03990, EC 1.3.99.-). Catalysed by acyl-CoA dehydrogenase: fadE.
6) trans-Tetradec-2-enoyl-CoA <=> (S)-3-Hydroxytetradecanoyl-CoA. (S)-3-Hydroxytetradecanoyl-CoA <=> trans-Tetradec-2-enoyl-CoA + H2O (R04740, EC 4.2.1.17). Catalysed by 3-hydroxyacyl-CoA dehydrogenase / enoyl-CoA hydratase / 3-hydroxybutyryl-CoA epimerase: fadJ; 3-hydroxyacyl-CoA dehydrogenase / enoyl-CoA hydratase / 3-hydroxybutyryl-CoA epimerase / enoyl-CoA isomerase: fadB.
7) (S)-3-Hydroxytetradecanoyl-CoA <=> 3-Oxotetradecanoyl-CoA. (S)-3-Hydroxytetradecanoyl-CoA + NAD+ <=> 3-Oxotetradecanoyl-CoA + NADH (R04739, EC 1.1.1.35). Catalysed by 3-hydroxyacyl-CoA dehydrogenase / enoyl-CoA hydratase / 3-hydroxybutyryl-CoA epimerase: fadJ; 3-hydroxyacyl-CoA dehydrogenase / enoyl-CoA hydratase / 3-hydroxybutyryl-CoA epimerase / enoyl-CoA isomerase: fadB.
8) 3-Oxotetradecanoyl-CoA <=> Lauroyl-CoA + Acetyl-CoA. Lauroyl-CoA + Acetyl-CoA <=> CoA + 3-Oxotetradecanoyl-CoA (R03858, EC 2.3.1.16). Catalysed by acetyl-CoA acyltransferase: fadI, fadA.
9) Lauroyl-CoA => 2-trans-Dodecenoyl-CoA. Lauroyl-CoA + FAD <=> 2-trans-Dodecenoyl-CoA + FADH2 (R03857, EC 1.3.99.-). Catalysed by acyl-CoA dehydrogenase: fadE.
10) 2-trans-Dodecenoyl-CoA <=> (S)-3-Hydroxydodecanoyl-CoA. (S)-3-Hydroxydodecanoyl-CoA <=> 2-trans-Dodecenoyl-CoA + H2O (R04170, EC 4.2.1.17). Catalysed by 3-hydroxyacyl-CoA dehydrogenase / enoyl-CoA hydratase / 3-hydroxybutyryl-CoA epimerase: fadJ; 3-hydroxyacyl-CoA dehydrogenase / enoyl-CoA hydratase / 3-hydroxybutyryl-CoA epimerase / enoyl-CoA isomerase: fadB.
11) (S)-3-Hydroxydodecanoyl-CoA <=> 3-Oxododecanoyl-CoA. (S)-3-Hydroxydodecanoyl-CoA + NAD+ <=> 3-Oxododecanoyl-CoA + NADH + H+ (R04741, EC 1.1.1.35). Catalysed by 3-hydroxyacyl-CoA dehydrogenase / enoyl-CoA hydratase / 3-hydroxybutyryl-CoA epimerase: fadJ; 3-hydroxyacyl-CoA dehydrogenase / enoyl-CoA hydratase / 3-hydroxybutyryl-CoA epimerase / enoyl-CoA isomerase: fadB.
12) 3-Oxododecanoyl-CoA <=> Decanoyl-CoA + Acetyl-CoA. Decanoyl-CoA + Acetyl-CoA <=> CoA + 3-Oxododecanoyl-CoA (R04742, EC 2.3.1.16). Catalysed by acetyl-CoA acyltransferase: fadI, fadA.
13) Decanoyl-CoA => trans-Dec-2-enoyl-CoA. Decanoyl-CoA + FAD <=> trans-Dec-2-enoyl-CoA + FADH2 (R04754, EC 1.3.99.-). Catalysed by acyl-CoA dehydrogenase: fadE.
14) trans-Dec-2-enoyl-CoA <=> (S)-Hydroxydecanoyl-CoA. (S)-Hydroxydecanoyl-CoA <=> trans-Dec-2-enoyl-CoA + H2O (R04744, EC 4.2.1.17). Catalysed by 3-hydroxyacyl-CoA dehydrogenase / enoyl-CoA hydratase / 3-hydroxybutyryl-CoA epimerase: fadJ; 3-hydroxyacyl-CoA dehydrogenase / enoyl-CoA hydratase / 3-hydroxybutyryl-CoA epimerase / enoyl-CoA isomerase: fadB.
15) (S)-Hydroxydecanoyl-CoA <=> 3-Oxodecanoyl-CoA. Reaction R04743. No gene is listed for this step.
16) 3-Oxodecanoyl-CoA <=> Octanoyl-CoA + Acetyl-CoA. Octanoyl-CoA + Acetyl-CoA <=> CoA + 3-Oxodecanoyl-CoA (R03778, EC 2.3.1.16). Catalysed by acetyl-CoA acyltransferase: fadI, fadA.
17) Octanoyl-CoA => trans-Oct-2-enoyl-CoA. Octanoyl-CoA + FAD <=> trans-Oct-2-enoyl-CoA + FADH2 (R03777, EC 1.3.99.-). Catalysed by acyl-CoA dehydrogenase: fadE.
18) trans-Oct-2-enoyl-CoA <=> (S)-3-Hydroxyoctanoyl-CoA. (S)-3-Hydroxyoctanoyl-CoA <=> trans-Oct-2-enoyl-CoA + H2O (R04746, EC 4.2.1.17). Catalysed by 3-hydroxyacyl-CoA dehydrogenase / enoyl-CoA hydratase / 3-hydroxybutyryl-CoA epimerase: fadJ; 3-hydroxyacyl-CoA dehydrogenase / enoyl-CoA hydratase / 3-hydroxybutyryl-CoA epimerase / enoyl-CoA isomerase: fadB.
19) (S)-3-Hydroxyoctanoyl-CoA <=> 3-Oxooctanoyl-CoA. (S)-3-Hydroxyoctanoyl-CoA + NAD+ <=> 3-Oxooctanoyl-CoA + NADH + H+ (R04745, EC 1.1.1.35). Catalysed by 3-hydroxyacyl-CoA dehydrogenase / enoyl-CoA hydratase / 3-hydroxybutyryl-CoA epimerase: fadJ; 3-hydroxyacyl-CoA dehydrogenase / enoyl-CoA hydratase / 3-hydroxybutyryl-CoA epimerase / enoyl-CoA isomerase: fadB.
20) 3-Oxooctanoyl-CoA <=> Hexanoyl-CoA + Acetyl-CoA. Hexanoyl-CoA + Acetyl-CoA <=> CoA + 3-Oxooctanoyl-CoA (R04747, EC 2.3.1.16). Catalysed by acetyl-CoA acyltransferase: fadI, fadA.
21) Hexanoyl-CoA => trans-Hex-2-enoyl-CoA. Hexanoyl-CoA + FAD <=> trans-Hex-2-enoyl-CoA + FADH2 (R04751, EC 1.3.99.-). Catalysed by acyl-CoA dehydrogenase: fadE.
22) trans-Hex-2-enoyl-CoA <=> (S)-Hydroxyhexanoyl-CoA. (S)-Hydroxyhexanoyl-CoA <=> trans-Hex-2-enoyl-CoA + H2O (R04749, EC 4.2.1.17). Catalysed by 3-hydroxyacyl-CoA dehydrogenase / enoyl-CoA hydratase / 3-hydroxybutyryl-CoA epimerase: fadJ; 3-hydroxyacyl-CoA dehydrogenase / enoyl-CoA hydratase / 3-hydroxybutyryl-CoA epimerase / enoyl-CoA isomerase: fadB.
23) (S)-Hydroxyhexanoyl-CoA <=> 3-Oxohexanoyl-CoA. (S)-Hydroxyhexanoyl-CoA + NAD+ <=> 3-Oxohexanoyl-CoA + NADH + H+ (R04748, EC 1.1.1.35). Catalysed by 3-hydroxyacyl-CoA dehydrogenase / enoyl-CoA hydratase / 3-hydroxybutyryl-CoA epimerase: fadJ; 3-hydroxyacyl-CoA dehydrogenase / enoyl-CoA hydratase / 3-hydroxybutyryl-CoA epimerase / enoyl-CoA isomerase: fadB.
24) 3-Oxohexanoyl-CoA <=> Butanoyl-CoA + Acetyl-CoA. Acetyl-CoA + Butanoyl-CoA <=> CoA + 3-Oxohexanoyl-CoA (R01177, EC 2.3.1.16, 2.3.1.9). Catalysed by acetyl-CoA C-acetyltransferase: SbBS512_E3016; acetyl-CoA acyltransferase: fadI, fadA.
25) Butanoyl-CoA <=> Crotonoyl-CoA. Butanoyl-CoA + FAD <=> FADH2 + Crotonoyl-CoA (R01175, EC 1.3.99.-). Catalysed by acyl-CoA dehydrogenase: fadE.
26) Crotonoyl-CoA <=> (S)-3-Hydroxybutanoyl-CoA. (S)-3-Hydroxybutanoyl-CoA <=> Crotonoyl-CoA + H2O (R03026, EC 4.2.1.17). Catalysed by 3-hydroxyacyl-CoA dehydrogenase / enoyl-CoA hydratase / 3-hydroxybutyryl-CoA epimerase: fadJ; 3-hydroxyacyl-CoA dehydrogenase / enoyl-CoA hydratase / 3-hydroxybutyryl-CoA epimerase / enoyl-CoA isomerase: fadB.
27) (S)-3-Hydroxybutanoyl-CoA <=> Acetoacetyl-CoA. (S)-3-Hydroxybutanoyl-CoA + NAD+ <=> Acetoacetyl-CoA + NADH + H+ (R01975, EC 1.1.1.35). Catalysed by 3-hydroxyacyl-CoA dehydrogenase / enoyl-CoA hydratase / 3-hydroxybutyryl-CoA epimerase: fadJ; 3-hydroxyacyl-CoA dehydrogenase / enoyl-CoA hydratase / 3-hydroxybutyryl-CoA epimerase / enoyl-CoA isomerase: fadB.
28) Acetoacetyl-CoA <=> Acetyl-CoA. 2 Acetyl-CoA <=> CoA + Acetoacetyl-CoA (R00238, EC 2.3.1.16, 2.3.1.9). Catalysed by acetyl-CoA C-acetyltransferase: SbBS512_E3016; acetyl-CoA acyltransferase: fadI, fadA.

Fatty acid biosynthesis, initiation (module M00082, complete in this genome):
1) Acetyl-CoA => Malonyl-CoA. ATP + Acetyl-CoA + HCO3- <=> ADP + Orthophosphate + Malonyl-CoA (R00742, EC 6.4.1.2). Catalysed by acetyl-CoA carboxylase, biotin carboxylase subunit: accC (SbBS512_E3288); acetyl-CoA carboxylase carboxyl transferase subunit alpha: accA (SbBS512_E0178); acetyl-CoA carboxylase carboxyl transferase subunit beta: accD (SbBS512_E2694); acetyl-CoA carboxylase biotin carboxyl carrier protein: accB (SbBS512_E3287).
2) Malonyl-CoA => Malonyl-[acyl-carrier protein]. Malonyl-CoA + Acyl-carrier protein <=> CoA + Malonyl-[acyl-carrier protein] (R01626, EC 2.3.1.39). Catalysed by [acyl-carrier-protein] S-malonyltransferase: fabD (SbBS512_E2232).
3) From the substrate of step 1: Acetyl-CoA => Acetyl-[acyl-carrier protein]. Reaction R01624. No gene is listed for this step.
4) Acetyl-[acyl-carrier protein] + Malonyl-[acyl-carrier protein] => Acetoacetyl-[acp]. Reaction R04355 (fabB, fabF), as in step 1 of module M00083.
  Alternative to steps 3-4: Acetyl-CoA + Malonyl-[acyl-carrier protein] => Acetoacetyl-[acp]. Acetyl-CoA + Malonyl-[acyl-carrier protein] <=> Acetoacetyl-[acp] + CoA + CO2 (R10707, EC 2.3.1.180). Catalysed by 3-oxoacyl-[acyl-carrier-protein] synthase III: fabH (SbBS512_E2233).

Further reactions:
  Hexadecanoic acid => Palmitoyl-CoA. ATP + Hexadecanoic acid + CoA <=> AMP + Palmitoyl-CoA + Diphosphate (R01280, EC 6.2.1.3). Catalysed by long-chain-fatty-acid---CoA ligase: fadD (SbBS512_E2065).
  Hexadecanoyl-[acp] => 3-Oxostearoyl-[acp]. Hexadecanoyl-[acp] + Malonyl-[acyl-carrier protein] <=> 3-Oxostearoyl-[acp] + Acyl-carrier protein + CO2 (R07762, EC 2.3.1.179, 2.3.1.41). Catalysed by 3-oxoacyl-[acyl-carrier-protein] synthase I: fabB; 3-oxoacyl-[acyl-carrier-protein] synthase II: fabF.
  3-Oxostearoyl-[acp] => (3R)-3-Hydroxyoctadecanoyl-[acyl-carrier protein]. 3-Oxostearoyl-[acp] + NADPH + H+ <=> (3R)-3-Hydroxyoctadecanoyl-[acyl-carrier protein] + NADP+ (R07763, EC 1.1.1.100). Catalysed by 3-oxoacyl-[acyl-carrier protein] reductase: fabG.
  (3R)-3-Hydroxyoctadecanoyl-[acyl-carrier protein] => (2E)-Octadecenoyl-[acp]. (3R)-3-Hydroxyoctadecanoyl-[acyl-carrier protein] <=> (2E)-Octadecenoyl-[acp] + H2O (R07764, EC 2.3.1.-, 4.2.1.-). Catalysed by 3-hydroxyacyl-[acyl-carrier-protein] dehydratase: fabZ.
  (2E)-Octadecenoyl-[acp] => Octadecanoyl-[acyl-carrier protein]. (2E)-Octadecenoyl-[acp] + NADH + H+ <=> Octadecanoyl-[acyl-carrier protein] + NAD+ (R07765, EC 1.3.1.9). Catalysed by enoyl-[acyl-carrier protein] reductase I: fabI.

Modules complete in this genome:
  beta-Oxidation, acyl-CoA synthesis (M00086)
  Fatty acid biosynthesis, initiation (M00082)
  Fatty acid biosynthesis, elongation (M00083)
  beta-Oxidation (M00087)
